LPL_RA6 (Devlin-Moyer/macaw): Histidine metabolism
Organism: Lactiplantibacillus plantarum WCFS1
12 reactions and 17 genes.

1. 1-(5-phospho-D-ribosyl)-ATP:diphosphate phospho-alpha-D-ribosyl-transferase (R01071), EC 2.4.2.17
   Diphosphate + 1-(5-Phospho-D-ribosyl)-ATP <=> ATP + 5-Phospho-alpha-D-ribose 1-diphosphate  (system)
   Genes: lp_2560 or lp_2561

2. L-histidinol-phosphate phosphohydrolase (R03013), EC 3.1.3.15
   H2O + L-Histidinol phosphate <=> Orthophosphate + L-Histidinol  (system)
   Genes: lp_2558 or lp_2563

3. L-Histidinol:NAD+ oxidoreductase (R03012), EC 1.1.1.23
   NAD+ + L-Histidinol <=> NADH + H+ + L-Histidinal  (system)
   Genes: lp_2559

4. L-histidinal:NAD+ oxidoreductase (R01163), EC 1.1.1.23
   H2O + NAD+ + L-Histidinal <=> NADH + H+ + L-Histidine  (system)
   Genes: lp_2559

5. 5-Amino-2-oxopentanoate:2-oxoglutarate aminotransferase (R03243), EC 2.6.1.9
   2-Oxoglutarate + L-Histidinol phosphate <=> L-Glutamate + 3-(Imidazol-4-yl)-2-oxopropyl phosphate  (system)
   Genes: lp_2551

6. Imidazole-glycerol-3-phosphate synthase (R04558), EC 2.4.2.-, 4.1.3.-
   L-Glutamine + N-(5'-Phospho-D-1'-ribulosylformimino)-5-amino-1-(5''-phospho-D-ribosyl)-4-imidazolecarboxamide <=> L-Glutamate + D-erythro-1-(Imidazol-4-yl)glycerol 3-phosphate + 1-(5'-Phosphoribosyl)-5-amino-4-imidazolecarboxamide  (system)
   Genes: lp_2554 or lp_2557

7. D-erythro-1-(Imidazol-4-yl)glycerol 3-phosphate hydro-lyase (R03457), EC 4.2.1.19
   D-erythro-1-(Imidazol-4-yl)glycerol 3-phosphate <=> H2O + 3-(Imidazol-4-yl)-2-oxopropyl phosphate  (system)
   Genes: lp_2558

8. Phosphoribosyl-ATP pyrophosphohydrolase (R04035), EC 3.6.1.31
   H2O + 1-(5-Phospho-D-ribosyl)-ATP <=> Diphosphate + Phosphoribosyl-AMP  (system)
   Genes: lp_2553 or lp_2552

9. 1-(5-phospho-D-ribosyl)-AMP 1,6-hydrolase (R04037), EC 3.5.4.19
   H2O + Phosphoribosyl-AMP <=> 5-(5-Phospho-D-ribosylaminoformimino)-1-(5-phosphoribosyl)-imidazole-4-carboxamide  (system)
   Genes: lp_2553 or lp_2552

10. N-(5'-phospho-D-ribosylformimino)-5-amino-1- (5''-phospho-D-ribosyl)-4-imidazolecarboxamide ketol-isomerase; (R04640), EC 5.3.1.16
   5-(5-Phospho-D-ribosylaminoformimino)-1-(5-phosphoribosyl)-imidazole-4-carboxamide <=> N-(5'-Phospho-D-1'-ribulosylformimino)-5-amino-1-(5''-phospho-D-ribosyl)-4-imidazolecarboxamide  (system)
   Genes: lp_2556

11. Imidazole acetaldehyde:NAD+ oxidoreductase (R04065), EC 1.2.1.3
   H2O + NAD+ + Imidazole-4-acetaldehyde => NADH + H+ + Imidazole-4-acetate  (system)
   Genes: lp_0047

12. dihydrourocanate:acceptor oxidoreductase (R10330), EC 1.3.99.33
   Reduced acceptor + Urocanate => Acceptor + Dihydrourocanate  (system)
   Genes: lp_1113 or lp_1425 or lp_3491 or lp_0055 or lp_0952

Genes: lp_2560, lp_2561, lp_2559, lp_2558, lp_2563, lp_2551, lp_2553, lp_2552, lp_0047, lp_2554, lp_2557, lp_2556, lp_1113, lp_1425, lp_3491, lp_0055, lp_0952